Membrane Lipid Metabolism in Escherichia coli (genome 562.28729)
Subsystem of BiGGr 562_28729, a genome-scale metabolic model of Escherichia coli (genome 562.28729). It holds 29 reactions and 9 genes.
The model file names no subsystems; reactions are grouped by the subsystem or pathway that their identifiers have in BiGG, VMH, KEGG or MetaCyc, so a group may be only a fragment of its pathway.

1. 3-cis-2-trans-enoyl-CoA isomerase, EC 5.3.3.8
   oleoyl-CoA(4-) <-> trans-2-octadecenoyl-CoA(4-)  (cytosol)
   Genes: BAIKNLFN_00667

2. 3-hydroxyacyl-CoA dehydratase (3-hydroxyoctadecanoyl-CoA), EC 4.2.1.134, 4.2.1.17
   (3S)-3-hydroxyoctadecanoyl-CoA(4-) <-> H2O + trans-2-octadecenoyl-CoA(4-)  (cytosol)
   Genes: BAIKNLFN_04661 or BAIKNLFN_00667

3. 3-cis-2-trans-enoyl-CoA isomerase, EC 5.3.3.8
   (9Z)-myristoleoyl-CoA(4-) <-> trans-tetradec-2-enoyl-CoA(4-)  (cytosol)
   Genes: BAIKNLFN_00667

4. 3-hydroxyacyl-CoA dehydratase (3-hydroxytetradecanoyl-CoA), EC 4.2.1.17, 4.2.1.74
   (S)-3-hydroxytetradecanoyl-CoA(4-) <-> H2O + trans-tetradec-2-enoyl-CoA(4-)  (cytosol)
   Genes: BAIKNLFN_04661 or BAIKNLFN_00667

5. 3-cis-2-trans-enoyl-CoA isomerase, EC 5.3.3.8
   palmitoleoyl-CoA(4-) <-> (E)-hexadec-2-enoyl-CoA(4-)  (cytosol)
   Genes: BAIKNLFN_00667

6. 3-hydroxyacyl-CoA dehydratase (3-hydroxyhexadecanoyl-CoA), EC 4.2.1.17, 4.2.1.74
   (S)-3-hydroxypalmitoyl-CoA(4-) <-> H2O + (E)-hexadec-2-enoyl-CoA(4-)  (cytosol)
   Genes: BAIKNLFN_04661 or BAIKNLFN_00667

7. 3-hydroxyacyl-CoA dehydratase (3-hydroxydecanoyl-CoA), EC 4.2.1.17, 4.2.1.74
   (S)-3-hydroxydecanoyl-CoA(4-) <-> trans-dec-2-enoyl-CoA(4-) + H2O  (cytosol)
   Genes: BAIKNLFN_04661 or BAIKNLFN_00667

8. acetyl-CoA carboxylase, EC 6.4.1.2
   acetyl-CoA(4-) + ATP(4-) + hydrogencarbonate -> ADP(3-) + hydron + malonyl-CoA(5-) + phosphate  (cytosol)
   Genes: BAIKNLFN_04637 and BAIKNLFN_00038 and BAIKNLFN_00039 and BAIKNLFN_01644

9. 3-hydroxyacyl-CoA dehydrogenase (3-oxotetradecanoyl-CoA), EC 1.1.1.211, 1.1.1.35
   3-oxotetradecanoyl-CoA(4-) + hydron + NADH(2-) <-> (S)-3-hydroxytetradecanoyl-CoA(4-) + NAD(1-)  (cytosol)
   Genes: BAIKNLFN_00667 or BAIKNLFN_04661

10. 3-hydroxyacyl-CoA dehydrogenase (3-oxodecanoyl-CoA), EC 1.1.1.211, 1.1.1.35
   3-oxodecanoyl-CoA(4-) + hydron + NADH(2-) <-> (S)-3-hydroxydecanoyl-CoA(4-) + NAD(1-)  (cytosol)
   Genes: BAIKNLFN_00667 or BAIKNLFN_04661

11. 3-hydroxyacyl-CoA dehydrogenase (3-oxododecanoyl-CoA), EC 1.1.1.211, 1.1.1.35
   3-oxolauroyl-CoA(4-) + hydron + NADH(2-) <-> (S)-3-hydroxylauroyl-CoA(4-) + NAD(1-)  (cytosol)
   Genes: BAIKNLFN_00667 or BAIKNLFN_04661

12. 3-hydroxyacyl-CoA dehydratase (3-hydroxydodecanoyl-CoA), EC 4.2.1.17, 4.2.1.74
   (S)-3-hydroxylauroyl-CoA(4-) <-> trans-dodec-2-enoyl-CoA(4-) + H2O  (cytosol)
   Genes: BAIKNLFN_04661 or BAIKNLFN_00667

13. 3-hydroxyacyl-CoA dehydrogenase (3-oxohexadecanoyl-CoA), EC 1.1.1.211, 1.1.1.35
   3-oxopalmitoyl-CoA(4-) + hydron + NADH(2-) <-> (S)-3-hydroxypalmitoyl-CoA(4-) + NAD(1-)  (cytosol)
   Genes: BAIKNLFN_04661 or BAIKNLFN_00667

14. 3-hydroxyacyl-CoA dehydrogenase (acetoacetyl-CoA), EC 1.1.1.35
   acetoacetyl-CoA(4-) + hydron + NADH(2-) <-> (S)-3-hydroxybutanoyl-CoA(4-) + NAD(1-)  (cytosol)
   Genes: BAIKNLFN_00667 or BAIKNLFN_04661

15. 3-hydroxyacyl-CoA dehydratase (3-hydroxybutanoyl-CoA), EC 4.2.1.150, 4.2.1.17, 4.2.1.55
   (S)-3-hydroxybutanoyl-CoA(4-) <-> crotonoyl-CoA(4-) + H2O  (cytosol)
   Genes: BAIKNLFN_04661 or BAIKNLFN_00667

16. 3-hydroxyacyl-CoA dehydrogenase (3-oxohexanoyl-CoA), EC 1.1.1.211, 1.1.1.35
   3-oxohexanoyl-CoA(4-) + hydron + NADH(2-) <-> (S)-3-hydroxyhexanoyl-CoA(4-) + NAD(1-)  (cytosol)
   Genes: BAIKNLFN_00667 or BAIKNLFN_04661

17. 3-hydroxyacyl-CoA dehydratase (3-hydroxyhexanoyl-CoA), EC 4.2.1.17, 4.2.1.74
   (S)-3-hydroxyhexanoyl-CoA(4-) <-> H2O + trans-hex-2-enoyl-CoA(4-)  (cytosol)
   Genes: BAIKNLFN_04661 or BAIKNLFN_00667

18. 3-hydroxyacyl-CoA dehydrogenase (3-oxooctanoyl-CoA), EC 1.1.1.211, 1.1.1.35
   3-oxooctanoyl-CoA(4-) + hydron + NADH(2-) <-> (S)-3-hydroxyoctanoyl-CoA(4-) + NAD(1-)  (cytosol)
   Genes: BAIKNLFN_00667 or BAIKNLFN_04661

19. 3-hydroxyacyl-CoA dehydratase (3-hydroxyoctanoyl-CoA), EC 4.2.1.17, 4.2.1.74
   (S)-3-hydroxyoctanoyl-CoA(4-) <-> H2O + trans-oct-2-enoyl-CoA(4-)  (cytosol)
   Genes: BAIKNLFN_04661 or BAIKNLFN_00667

20. 3-hydroxyacyl-CoA dehydrogenase (3-oxooctadecanoyl-CoA), peroxisomal, EC 1.1.1.35
   3-oxooctadecanoyl-CoA(4-) + hydron + NADH(2-) <-> (3S)-3-hydroxyoctadecanoyl-CoA(4-) + NAD(1-)  (cytosol)
   Genes: BAIKNLFN_00667 or BAIKNLFN_04661

21. acetyl-CoA C-acyltransferase (tetradecanoyl-CoA) (r)
   acetyl-CoA(4-) + myristoyl-CoA(4-) <-> 3-oxopalmitoyl-CoA(4-) + coenzyme A(4-)  (cytosol)
   Genes: BAIKNLFN_04662 or BAIKNLFN_00666

22. acetyl-CoA C-acyltransferase (butanoyl-CoA) (r), EC 2.3.1.16, 2.3.1.9
   acetyl-CoA(4-) + butyryl-CoA(4-) <-> 3-oxohexanoyl-CoA(4-) + coenzyme A(4-)  (cytosol)
   Genes: BAIKNLFN_04662 or BAIKNLFN_00666

23. acetyl-CoA C-acyltransferase (hexanoyl-CoA) (r), EC 2.3.1.9
   acetyl-CoA(4-) + hexanoyl-CoA(4-) <-> 3-oxooctanoyl-CoA(4-) + coenzyme A(4-)  (cytosol)
   Genes: BAIKNLFN_04662 or BAIKNLFN_00666

24. acetyl-CoA C-acyltransferase (octanoyl-CoA) (r), EC 2.3.1.16, 2.3.1.9
   acetyl-CoA(4-) + octanoyl-CoA(4-) <-> 3-oxodecanoyl-CoA(4-) + coenzyme A(4-)  (cytosol)
   Genes: BAIKNLFN_04662 or BAIKNLFN_00666

25. acetyl-CoA C-acyltransferase (decanoyl-CoA) (r), EC 2.3.1.9
   acetyl-CoA(4-) + decanoyl-CoA(4-) <-> 3-oxolauroyl-CoA(4-) + coenzyme A(4-)  (cytosol)
   Genes: BAIKNLFN_00666 or BAIKNLFN_04662

26. acetyl-CoA C-acyltransferase (dodecanoyl-CoA) (r)
   acetyl-CoA(4-) + lauroyl-CoA(4-) <-> 3-oxotetradecanoyl-CoA(4-) + coenzyme A(4-)  (cytosol)
   Genes: BAIKNLFN_04662 or BAIKNLFN_00666

27. acetyl-CoA C-acetyltransferase, EC 2.3.1.9
   2 acetyl-CoA(4-) <-> acetoacetyl-CoA(4-) + coenzyme A(4-)  (cytosol)
   Genes: BAIKNLFN_04662 or BAIKNLFN_00666

28. acetyl-CoA acyltransferase (hexadecanoyl-CoA), (r)
   3-oxooctadecanoyl-CoA(4-) + coenzyme A(4-) <-> acetyl-CoA(4-) + palmitoyl-CoA(4-)  (cytosol)
   Genes: BAIKNLFN_04662 or BAIKNLFN_00666

29. acetyl-CoA:oxalate CoA-transferase
   acetyl-CoA(4-) + oxalate(2-) <-> acetate + oxalyl-CoA(5-)  (cytosol)
   Genes: BAIKNLFN_04705